Terpenoid backbone biosynthesis in Bacteroides sp.
Subsystem of Bacteroides sp. 3_1_33FAA (cgj-tang/MAMBO_MCMC_run), a genome-scale metabolic model of Bacteroides sp.. It holds 3 reactions and 2 genes.
The model file names no subsystems; reactions are grouped by the subsystem or pathway that their identifiers have in BiGG, VMH, KEGG or MetaCyc, so a group may be only a fragment of its pathway.

1. 4-hydroxy-3-methylbut-2-enyl diphosphate reductase (NADP), reversible (DMPPS2r), EC 1.17.1.2
   1-hydroxy-2-methyl-2-(E)-butenyl 4-diphosphate + H+ + NADPH <=> Dimethylallyl diphosphate + H2O + NADP+  (cytosol)
   Genes: 0000000.0.peg.3998 [g246]

2. 1-deoxy-D-xylulose reductoisomerase, reversible (DXPRIr), EC 1.1.1.267
   1-deoxy-D-xylulose 5-phosphate + H+ + NADPH <=> 2-C-methyl-D-erythritol 4-phosphate + NADP+  (cytosol)
   Genes: 0000000.0.peg.4360 [g257]

3. isopentenyl-diphosphateNAD(P)+ oxidoreductase (IPDPS2), EC 1.17.1.2
   1-hydroxy-2-methyl-2-(E)-butenyl 4-diphosphate + H+ + NADPH => H2O + Isopentenyl diphosphate + NADP+  (cytosol)
   Genes: 0000000.0.peg.3998 [g246]